SRR9205993.asm1 (Gibbons-Lab/2021_microbiome_course_data): Transport of unknown mechanism
Organism: an organism or community that the file does not name
3 reactions.
The model file names no subsystems; reactions are grouped by the subsystem or pathway that their identifiers have in BiGG, VMH, KEGG or MetaCyc, so a group may be only a fragment of its pathway.

1. Acetamide transport, extracellular
   Acetamide [extracellular space] -> Acetamide [cytosol]

2. Release of biotin across the basolatral membrane
   Biotin [cytosol] <-> Biotin [extracellular space]

3. DH23t
   2,3-Dihydroxybenzoate [cytosol] + H+ [cytosol] -> 2,3-dihydroxybenzoate [extracellular space]